Pathway: Metabolic pathways - Brucella abortus bv. 9 C68 (part 5 of 8)
KEGG pathway babu01100
Organism: Brucella abortus bv. 9 C68 (Prokaryotes > Bacteria > Alphaproteobacteria > Brucella)
The steps and any description are KEGG's general ones. This genome's genes are matched to them by orthology.

Betaine degradation, bacteria, betaine => pyruvate (module M00975, partly present)
1) Betaine <=> N,N-Dimethylglycine. Betaine + NADH + H+ + Oxygen <=> N,N-Dimethylglycine + NAD+ + Formaldehyde + H2O (R13016, EC 1.14.13.251). Catalysed by glycine betaine monooxygenase A: DK53_1426; glycine betaine monooxygenase B: DK53_1427.
2) N,N-Dimethylglycine <=> Sarcosine. Reaction R01564 or R01565 or R13028. No gene is listed for this step.
3) Sarcosine <=> Glycine. Sarcosine + H2O + Oxygen <=> Glycine + Formaldehyde + Hydrogen peroxide (R00610, EC 1.5.3.1). Catalysed by sarcosine oxidase, subunit alpha: DK53_236, DK53_237, DK53_238; sarcosine oxidase, subunit beta: DK53_234; sarcosine oxidase, subunit delta: soxD (DK53_235); sarcosine oxidase, subunit gamma: DK53_240. Alternatively: Sarcosine + Tetrahydrofolate + Oxygen <=> Glycine + 5,10-Methylenetetrahydrofolate + Hydrogen peroxide (R12967, EC 1.5.3.24). Catalysed by sarcosine oxidase, subunit alpha: DK53_236, DK53_237, DK53_238; sarcosine oxidase, subunit beta: DK53_234; sarcosine oxidase, subunit delta: soxD; sarcosine oxidase, subunit gamma: DK53_240.
4) Glycine <=> L-Serine. 5,10-Methylenetetrahydrofolate + Glycine + H2O <=> Tetrahydrofolate + L-Serine (R00945, EC 2.1.2.1). Catalysed by glycine hydroxymethyltransferase: DK53_766.
5) L-Serine <=> Pyruvate. L-Serine <=> Pyruvate + Ammonia (R00220, EC 4.3.1.17, 4.3.1.19). Catalysed by L-serine dehydratase: DK53_1161; threonine dehydratase: ilvA (DK53_1037).

Methylcitrate cycle (module M00982, partly present)
1) Oxaloacetate + Propanoyl-CoA <=> 2-Methylcitrate. Reaction R00931. No gene is listed for this step.
2) 2-Methylcitrate <=> 2-Methyl-trans-aconitate. Reaction R11263. No gene is listed for this step.
3) 2-Methyl-trans-aconitate <=> (Z)-But-2-ene-1,2,3-tricarboxylate. Reaction R11264. No gene is listed for this step.
4) (Z)-But-2-ene-1,2,3-tricarboxylate <=> (2S,3R)-3-Hydroxybutane-1,2,3-tricarboxylate. (2S,3R)-3-Hydroxybutane-1,2,3-tricarboxylate <=> (Z)-But-2-ene-1,2,3-tricarboxylate + H2O (R04425, EC 4.2.1.99). Catalysed by aconitate hydratase A / 2-methylisocitrate dehydratase: acnA.
5) (2S,3R)-3-Hydroxybutane-1,2,3-tricarboxylate <=> Succinate. (2S,3R)-3-Hydroxybutane-1,2,3-tricarboxylate <=> Pyruvate + Succinate (R00409, EC 4.1.3.30). Catalysed by isocitrate/methylisocitrate lyase: aceA.
6) Succinate <=> Fumarate. Reaction R02164 (sdhA, DK53_1828, sdhC, sdhD), as in step 8 of module M00009.
7) Fumarate <=> (S)-Malate. Reaction R01082 (DK53_947, fumC), as in step 9 of module M00009.
8) (S)-Malate <=> Oxaloacetate. Reaction R00342 (mdh), as in step 10 of module M00009.

Pantothenate biosynthesis, valine/L-aspartate => pantothenate (module M00119, partly present)
1) L-Valine <=> 3-Methyl-2-oxobutanoic acid. Reaction R01214 (DK53_2550), as in step 5 of module M00019.
2) 3-Methyl-2-oxobutanoic acid <=> 2-Dehydropantoate. 5,10-Methylenetetrahydrofolate + 3-Methyl-2-oxobutanoic acid + H2O <=> Tetrahydrofolate + 2-Dehydropantoate (R01226, EC 2.1.2.11). Catalysed by 3-methyl-2-oxobutanoate hydroxymethyltransferase: panB (DK53_367).
3) 2-Dehydropantoate <=> (R)-Pantoate. Reaction R02472. No gene is listed for this step.
4) New starting compound: L-Aspartate <=> beta-Alanine. L-Aspartate <=> beta-Alanine + CO2 (R00489, EC 4.1.1.15). Catalysed by glutamate decarboxylase: DK53_2820.
5) (R)-Pantoate + beta-Alanine <=> Pantothenate. ATP + (R)-Pantoate + beta-Alanine <=> AMP + Diphosphate + Pantothenate (R02473, EC 6.3.2.1). Catalysed by pantoate--beta-alanine ligase: panC (DK53_366).

Galactonate degradation, De Ley-Doudoroff pathway, galactonate => glycerate-3P (module M00552, partly present)
1) D-Galactonate <=> 2-Dehydro-3-deoxy-D-galactonate. Reaction R03033. No gene is listed for this step.
2) 2-Dehydro-3-deoxy-D-galactonate <=> 2-Dehydro-3-deoxy-6-phospho-D-galactonate. ATP + 2-Dehydro-3-deoxy-D-galactonate <=> ADP + 2-Dehydro-3-deoxy-6-phospho-D-galactonate (R03387, EC 2.7.1.58). Catalysed by 2-dehydro-3-deoxygalactonokinase: DK53_2298.
3) 2-Dehydro-3-deoxy-6-phospho-D-galactonate <=> D-Glyceraldehyde 3-phosphate. 2-Dehydro-3-deoxy-6-phospho-D-galactonate <=> Pyruvate + D-Glyceraldehyde 3-phosphate (R01064, EC 4.1.2.21). Catalysed by 2-dehydro-3-deoxyphosphogalactonate aldolase: DK53_2299.
4) D-Glyceraldehyde 3-phosphate <=> 3-Phospho-D-glyceroyl phosphate. Reaction R01061 (gap), as in step 5 of module M00003.
5) 3-Phospho-D-glyceroyl phosphate <=> 3-Phospho-D-glycerate. Reaction R01512 (DK53_1674), as in step 4 of module M00003.

Phenylalanine biosynthesis, chorismate => phenylpyruvate => phenylalanine (module M00024, partly present)
1) Chorismate <=> Prephenate (R01715, EC 5.4.99.5). Catalysed by chorismate mutase: DK53_1755.
2) Prephenate <=> Phenylpyruvate. Prephenate <=> Phenylpyruvate + H2O + CO2 (R01373, EC 4.2.1.51). Catalysed by prephenate dehydratase: DK53_54.
3) Phenylpyruvate <=> L-Phenylalanine. L-Phenylalanine + 2-Oxoglutarate <=> Phenylpyruvate + L-Glutamate (R00694, EC 2.6.1.1, 2.6.1.9). Catalysed by aspartate aminotransferase: DK53_1457; histidinol-phosphate aminotransferase: hisC, DK53_648.

GABA biosynthesis, prokaryotes, putrescine => GABA (module M00136, partly present)
1) Putrescine <=> gamma-L-Glutamylputrescine. Reaction R07414. No gene is listed for this step.
2) gamma-L-Glutamylputrescine <=> gamma-Glutamyl-gamma-aminobutyraldehyde. gamma-L-Glutamylputrescine + H2O + Oxygen <=> gamma-Glutamyl-gamma-aminobutyraldehyde + Ammonia + Hydrogen peroxide (R07415, EC 1.4.3.-). Catalysed by gamma-glutamylputrescine oxidase: DK53_2458.
3) gamma-Glutamyl-gamma-aminobutyraldehyde <=> 4-(L-gamma-Glutamylamino)butanoate. gamma-Glutamyl-gamma-aminobutyraldehyde + NAD+ + H2O <=> 4-(L-gamma-Glutamylamino)butanoate + NADH + H+ (R07417, EC 1.2.1.99). Catalysed by 4-(gamma-glutamylamino)butanal dehydrogenase: DK53_3163. Alternatively: gamma-Glutamyl-gamma-aminobutyraldehyde + NADP+ + H2O <=> 4-(L-gamma-Glutamylamino)butanoate + NADPH + H+ (R07418, EC 1.2.1.99). Catalysed by 4-(gamma-glutamylamino)butanal dehydrogenase: DK53_3163.
4) 4-(L-gamma-Glutamylamino)butanoate <=> 4-Aminobutanoate. Reaction R07419. No gene is listed for this step.

CMP-KDO biosynthesis, ribulose-5P => CMP-KDO (module M00063, partly present)
1) D-Ribulose 5-phosphate <=> D-Arabinose 5-phosphate. D-Arabinose 5-phosphate <=> D-Ribulose 5-phosphate (R01530, EC 5.3.1.13). Catalysed by arabinose-5-phosphate isomerase: DK53_3061.
2) D-Arabinose 5-phosphate <=> 3-Deoxy-D-manno-octulosonate 8-phosphate. 3-Deoxy-D-manno-octulosonate 8-phosphate + Orthophosphate <=> Phosphoenolpyruvate + D-Arabinose 5-phosphate + H2O (R03254, EC 2.5.1.55). Catalysed by 2-dehydro-3-deoxyphosphooctonate aldolase (KDO 8-P synthase): kdsA (DK53_1123).
3) 3-Deoxy-D-manno-octulosonate 8-phosphate <=> 3-Deoxy-D-manno-octulosonate. Reaction R03350. No gene is listed for this step.
4) 3-Deoxy-D-manno-octulosonate <=> CMP-3-deoxy-D-manno-octulosonate. CTP + 3-Deoxy-D-manno-octulosonate <=> Diphosphate + CMP-3-deoxy-D-manno-octulosonate (R03351, EC 2.7.7.38). Catalysed by 3-deoxy-manno-octulosonate cytidylyltransferase (CMP-KDO synthetase): kdsB (DK53_55).

C1-unit interconversion, prokaryotes (module M00140, partly present)
1) Tetrahydrofolate <=> 5,10-Methylenetetrahydrofolate. Reaction R00945 (DK53_766), as in step 4 of module M00975.
2) 5,10-Methylenetetrahydrofolate <=> 5,10-Methenyltetrahydrofolate. 5,10-Methylenetetrahydrofolate + NADP+ <=> 5,10-Methenyltetrahydrofolate + NADPH (R01220, EC 1.5.1.5). Catalysed by methylenetetrahydrofolate dehydrogenase (NADP+) / methenyltetrahydrofolate cyclohydrolase: DK53_2447.
3) 5,10-Methenyltetrahydrofolate <=> 10-Formyltetrahydrofolate. 5,10-Methenyltetrahydrofolate + H2O <=> 10-Formyltetrahydrofolate + H+ (R01655, EC 3.5.4.9). Catalysed by methylenetetrahydrofolate dehydrogenase (NADP+) / methenyltetrahydrofolate cyclohydrolase: DK53_2447.
4) 10-Formyltetrahydrofolate <=> Tetrahydrofolate. Reaction R00943. No gene is listed for this step.

Isoleucine biosynthesis, pyruvate => 2-oxobutanoate (module M00535, partly present)
1) Pyruvate <=> (R)-2-Methylmalate. Reaction R07399. No gene is listed for this step.
2) (R)-2-Methylmalate <=> 2-Methylmaleate. (R)-2-Methylmalate <=> 2-Methylmaleate + H2O (R03896, EC 4.2.1.35). Catalysed by 3-isopropylmalate/(R)-2-methylmalate dehydratase large subunit: leuC; 3-isopropylmalate/(R)-2-methylmalate dehydratase small subunit: leuD.
3) 2-Methylmaleate <=> D-erythro-3-Methylmalate. 2-Methylmaleate + H2O <=> D-erythro-3-Methylmalate (R03898, EC 4.2.1.35). Catalysed by 3-isopropylmalate/(R)-2-methylmalate dehydratase large subunit: leuC; 3-isopropylmalate/(R)-2-methylmalate dehydratase small subunit: leuD.
4) D-erythro-3-Methylmalate <=> 2-Oxobutanoate. 2-Oxobutanoate + CO2 + NADH + H+ <=> D-erythro-3-Methylmalate + NAD+ (R00994, EC 1.1.1.85). Catalysed by 3-isopropylmalate dehydrogenase: leuB.

Hydroxyproline degradation, trans-4-hydroxy-L-proline => 2-oxoglutarate (module M00948, partly present)
1) Hydroxyproline <=> cis-4-Hydroxy-D-proline (R03296, EC 5.1.1.8). Catalysed by 4-hydroxyproline epimerase: prpA (DK53_1726).
2) cis-4-Hydroxy-D-proline <=> 1-Pyrroline-4-hydroxy-2-carboxylate. Reaction R11428. No gene is listed for this step.
3) 1-Pyrroline-4-hydroxy-2-carboxylate <=> 2,5-Dioxopentanoate. 1-Pyrroline-4-hydroxy-2-carboxylate + H2O <=> 2,5-Dioxopentanoate + Ammonia (R02280, EC 3.5.4.22). Catalysed by 1-pyrroline-4-hydroxy-2-carboxylate deaminase: dapA (DK53_2908).
4) 2,5-Dioxopentanoate <=> 2-Oxoglutarate. 2,5-Dioxopentanoate + NADP+ + H2O <=> 2-Oxoglutarate + NADPH + H+ (R00264, EC 1.2.1.3). Catalysed by aldehyde dehydrogenase (NAD+): DK53_211, DK53_2225, aldA (DK53_2546).

Thiamine salvage pathway, HMP/HET => TMP (module M00899, partly present)
1) 5-(2-Hydroxyethyl)-4-methylthiazole <=> 4-Methyl-5-(2-phosphooxyethyl)thiazole. Reaction R04448. No gene is listed for this step.
2) New starting compound: 4-Amino-5-hydroxymethyl-2-methylpyrimidine <=> 4-Amino-2-methyl-5-(phosphooxymethyl)pyrimidine. ATP + 4-Amino-5-hydroxymethyl-2-methylpyrimidine <=> ADP + 4-Amino-2-methyl-5-(phosphooxymethyl)pyrimidine (R03471, EC 2.7.1.49). Catalysed by hydroxymethylpyrimidine/phosphomethylpyrimidine kinase: thiD (DK53_224).
3) 4-Amino-2-methyl-5-(phosphooxymethyl)pyrimidine <=> 4-Amino-5-hydroxymethyl-2-methylpyrimidine diphosphate. ATP + 4-Amino-2-methyl-5-(phosphooxymethyl)pyrimidine <=> ADP + 4-Amino-5-hydroxymethyl-2-methylpyrimidine diphosphate (R04509, EC 2.7.4.7). Catalysed by hydroxymethylpyrimidine/phosphomethylpyrimidine kinase: thiD.
4) 4-Amino-5-hydroxymethyl-2-methylpyrimidine diphosphate + 4-Methyl-5-(2-phosphooxyethyl)thiazole <=> Thiamin monophosphate. 4-Amino-5-hydroxymethyl-2-methylpyrimidine diphosphate + 4-Methyl-5-(2-phosphooxyethyl)thiazole <=> Diphosphate + Thiamin monophosphate (R03223, EC 2.5.1.3). Catalysed by thiamine-phosphate pyrophosphorylase: DK53_1655, thiE (DK53_220).

UDP-MurNAc biosynthesis, anhMurNAc => UDP-MurNAc (module M00996, partly present)
1) 1,6-Anhydro-N-acetyl-beta-muramate <=> N-Acetylmuramic acid 6-phosphate. ATP + 1,6-Anhydro-N-acetyl-beta-muramate + H2O <=> ADP + N-Acetylmuramic acid 6-phosphate (R12755, EC 2.7.1.170). Catalysed by anhydro-N-acetylmuramic acid kinase: DK53_917.
2) N-Acetylmuramic acid 6-phosphate <=> N-Acetylmuramate. Reaction R11785. No gene is listed for this step.
3) N-Acetylmuramate <=> N-Acetylmuramic acid alpha-1-phosphate. N-Acetylmuramate + ATP <=> N-Acetylmuramic acid alpha-1-phosphate + ADP (R11024, EC 2.7.1.221). Catalysed by N-acetylmuramate 1-kinase: DK53_2017.
4) N-Acetylmuramic acid alpha-1-phosphate <=> UDP-N-acetylmuramate. N-Acetylmuramic acid alpha-1-phosphate + UTP <=> UDP-N-acetylmuramate + Diphosphate (R11025, EC 2.7.7.99). Catalysed by N-acetyl-alpha-D-muramate 1-phosphate uridylyltransferase: DK53_2018.

C10-C20 isoprenoid biosynthesis, bacteria (module M00364, partly present)
1) Dimethylallyl diphosphate + Isopentenyl diphosphate <=> Geranyl diphosphate. Dimethylallyl diphosphate + Isopentenyl diphosphate <=> Diphosphate + Geranyl diphosphate (R01658, EC 2.5.1.1). Catalysed by farnesyl diphosphate synthase: ispA (DK53_1713).
2) Geranyl diphosphate + Isopentenyl diphosphate <=> trans,trans-Farnesyl diphosphate. Geranyl diphosphate + Isopentenyl diphosphate <=> Diphosphate + trans,trans-Farnesyl diphosphate (R02003, EC 2.5.1.10). Catalysed by farnesyl diphosphate synthase: ispA.
3) trans,trans-Farnesyl diphosphate + Isopentenyl diphosphate <=> Geranylgeranyl diphosphate. Reaction R02061. No gene is listed for this step.

Methionine degradation (module M00035, partly present)
1) L-Methionine <=> S-Adenosyl-L-methionine. Orthophosphate + Diphosphate + S-Adenosyl-L-methionine <=> ATP + L-Methionine + H2O (R00177, EC 2.5.1.6). Catalysed by S-adenosylmethionine synthetase: metK (DK53_2073).
2) S-Adenosyl-L-methionine <=> S-Adenosyl-L-homocysteine. Reaction R04858. No gene is listed for this step.
3) S-Adenosyl-L-homocysteine <=> L-Homocysteine. S-Adenosyl-L-homocysteine + H2O <=> Adenosine + L-Homocysteine (R00192, EC 3.13.2.1). Catalysed by adenosylhomocysteinase: ahcY (DK53_2015).
4) L-Serine + L-Homocysteine <=> L-Cystathionine. Reaction R01290. No gene is listed for this step.

Galactose degradation, Leloir pathway, galactose => alpha-D-glucose-1P (module M00632, partly present)
1) D-Galactose <=> alpha-D-Galactose (R10619, EC 5.1.3.3). Catalysed by aldose 1-epimerase: galm (DK53_854).
2) alpha-D-Galactose <=> alpha-D-Galactose 1-phosphate. Reaction R01092. No gene is listed for this step.
3) alpha-D-Galactose 1-phosphate + UDP-glucose <=> UDP-alpha-D-galactose + D-Glucose 1-phosphate. Reaction R00955. No gene is listed for this step.
4) UDP-alpha-D-galactose <=> UDP-glucose. UDP-glucose <=> UDP-alpha-D-galactose (R00291, EC 5.1.3.2). Catalysed by UDP-glucose 4-epimerase: galE (DK53_1054).

Further reactions
* 3-Hydroxypropionyl-CoA <=> Propenoyl-CoA. 3-Hydroxypropionyl-CoA <=> Propenoyl-CoA + H2O (R03045, EC 4.2.1.17). Catalysed by enoyl-CoA hydratase: DK53_17, DK53_2156; 3-hydroxyacyl-CoA dehydrogenase / enoyl-CoA hydratase / 3-hydroxybutyryl-CoA epimerase: DK53_2434.
* 3-Methylfumaryl-CoA <=> (3S)-Citramalyl-CoA. 3-Methylfumaryl-CoA + H2O <=> (3S)-Citramalyl-CoA (R09282, EC 4.2.1.153). Catalysed by 3-methylfumaryl-CoA hydratase: DK53_2974.
* Catechol <=> 2-Hydroxymuconate semialdehyde. Catechol + Oxygen <=> 2-Hydroxymuconate semialdehyde (R00816, EC 1.13.11.2). Catalysed by catechol 2,3-dioxygenase: DK53_844.
* 4-Methylcatechol <=> 2-Hydroxy-5-methyl-cis,cis-muconic semialdehyde. 4-Methylcatechol + Oxygen <=> 2-Hydroxy-5-methyl-cis,cis-muconic semialdehyde (R05295, EC 1.13.11.2). Catalysed by catechol 2,3-dioxygenase: DK53_844.
* Pyruvate <=> Oxaloacetate. ATP + Pyruvate + HCO3- <=> ADP + Orthophosphate + Oxaloacetate (R00344, EC 6.4.1.1). Catalysed by pyruvate carboxylase: pyc (DK53_1717).
* (2S)-Ethylmalonyl-CoA <=> (2R)-Ethylmalonyl-CoA (R09979, EC 5.1.99.1). Catalysed by methylmalonyl-CoA/ethylmalonyl-CoA epimerase: mce.
* 2-Oxoglutarate <=> L-Glutamate. L-Glutamate + NADP+ + H2O <=> 2-Oxoglutarate + Ammonia + NADPH + H+ (R00248, EC 1.4.1.13, 1.4.1.4). Catalysed by glutamate dehydrogenase (NADP+): gdhA (DK53_233); glutamate synthase (NADPH) large chain: DK53_3080; glutamate synthase (NADPH) small chain: gltD (DK53_3079).
* 5'-Methylthioadenosine <=> 5-Methylthio-D-ribose. 5'-Methylthioadenosine + H2O <=> Adenine + 5-Methylthio-D-ribose (R01401, EC 3.2.2.9). Catalysed by adenosylhomocysteine nucleosidase: DK53_2801.
* 5'-Methylthioadenosine <=> S-Methyl-5-thio-D-ribose 1-phosphate. 5'-Methylthioadenosine + Orthophosphate <=> Adenine + S-Methyl-5-thio-D-ribose 1-phosphate (R01402, EC 2.4.2.28). Catalysed by purine-nucleoside/S-methyl-5'-thioadenosine phosphorylase / adenosine deaminase: DK53_1486.
* Geranylgeranyl diphosphate <=> Prephytoene diphosphate. 2 Geranylgeranyl diphosphate <=> Diphosphate + Prephytoene diphosphate (R02065, EC 2.5.1.32). Catalysed by 15-cis-phytoene synthase: DK53_887.
* Prephytoene diphosphate <=> 15-cis-Phytoene. Prephytoene diphosphate <=> Diphosphate + 15-cis-Phytoene (R04218, EC 2.5.1.32). Catalysed by 15-cis-phytoene synthase: DK53_887.
* trans-Anhydromevalonate 5-phosphate <=> Isopentenyl phosphate. trans-Anhydromevalonate 5-phosphate <=> Isopentenyl phosphate + CO2 (R12895, EC 4.1.1.126). Catalysed by flavin prenyltransferase: DK53_2860.
* Phosphoenolpyruvate <=> Pyruvate. ATP + Pyruvate <=> ADP + Phosphoenolpyruvate (R00200, EC 2.7.1.40). Catalysed by pyruvate kinase: pyk (DK53_1692).
* (5S,6S)-6-Amino-5-hydroxycyclohexa-1,3-diene-1-carboxylate <=> (1R,6S)-6-Amino-5-oxocyclohex-2-ene-1-carboxylate (R09707, EC 5.3.3.17). Catalysed by trans-2,3-dihydro-3-hydroxyanthranilate isomerase: DK53_1347.
* 5-Oxopentanoate <=> Glutarate. 5-Oxopentanoate + NAD+ + H2O <=> Glutarate + NADH + H+ (R02401, EC 1.2.1.20). Catalysed by succinate-semialdehyde dehydrogenase / glutarate-semialdehyde dehydrogenase: DK53_1595, DK53_2168, DK53_2781.
* (S)-2-Hydroxyglutarate <=> 2-Oxoglutarate. (S)-2-Hydroxyglutarate + Quinone <=> 2-Oxoglutarate + Hydroquinone (R12217, EC 1.1.5.13). Catalysed by (S)-2-hydroxyglutarate dehydrogenase: DK53_2235.
* Glutarate <=> Glutaryl-CoA. Glutarate + Succinyl-CoA <=> Glutaryl-CoA + Succinate (R13035, EC 2.8.3.-). Catalysed by glutaryl-CoA transferase: DK53_2921.
* Glutaryl-CoA <=> Crotonoyl-CoA. Glutaryl-CoA + Electron-transferring flavoprotein <=> Crotonoyl-CoA + Reduced electron-transferring flavoprotein + CO2 (R02488, EC 1.3.8.6). Catalysed by glutaryl-CoA dehydrogenase: DK53_1075.
* Chorismate <=> Isochorismate (R01717, EC 5.4.4.2). Catalysed by isochorismate synthase: entC (DK53_3114).
* D-Lysine <=> 6-Amino-2-oxohexanoate (R13034). Catalysed by D-lysine oxidase: DK53_2586.
* Delta1-Piperideine-2-carboxylate <=> L-Pipecolate. L-Pipecolate + NADP+ <=> Delta1-Piperideine-2-carboxylate + NADPH + H+ (R02203, EC 1.5.1.21). Catalysed by delta1-piperideine-2-carboxylate reductase: DK53_2907.
* L-Pipecolate <=> (S)-2,3,4,5-Tetrahydropyridine-2-carboxylate. (S)-2,3,4,5-Tetrahydropyridine-2-carboxylate <=> L-Pipecolate (R08414). Catalysed by L-pipecolate oxidase: DK53_2332.
* L-2-Aminoadipate 6-semialdehyde <=> L-2-Aminoadipate (R13037). Catalysed by L-aminoadipate-semialdehyde dehydrogenase: DK53_2329.
* 2-Oxoadipate <=> (R)-2-Hydroxyglutarate. 2-Oxoadipate + Oxygen <=> (R)-2-Hydroxyglutarate + CO2 (R13011, EC 1.13.11.93). Catalysed by 2-oxoadipate dioxygenase/decarboxylase: DK53_2330.
* Hydroxypyruvate <=> D-Glycerate. D-Glycerate + NAD+ <=> Hydroxypyruvate + NADH + H+ (R01388, EC 1.1.1.26, 1.1.1.81). Catalysed by glyoxylate reductase: DK53_10; glyoxylate/hydroxypyruvate reductase: DK53_23.
* D-Glycerate <=> 2-Phospho-D-glycerate. D-Glycerate + ATP <=> 2-Phospho-D-glycerate + ADP (R08572, EC 2.7.1.165). Catalysed by glycerate 2-kinase: DK53_391.
* 2-Phosphoglycolate <=> Glycolate. 2-Phosphoglycolate + H2O <=> Glycolate + Orthophosphate (R01334, EC 3.1.3.18). Catalysed by phosphoglycolate phosphatase: DK53_329, DK53_990, gph (DK53_996).
* Glycolate + Oxygen <=> Glyoxylate + Hydrogen peroxide (R00475, EC 1.1.3.15). Catalysed by glycolate dehydrogenase FAD-linked subunit: DK53_2963; glycolate dehydrogenase FAD-binding subunit: DK53_2962; glycolate dehydrogenase iron-sulfur subunit: DK53_2961.
* Hydroxypyruvate <=> D-Glycerate. D-Glycerate + NADP+ <=> Hydroxypyruvate + NADPH + H+ (R01392, EC 1.1.1.79, 1.1.1.81). Catalysed by glyoxylate/hydroxypyruvate reductase: DK53_23.
* D-Ribulose 1-phosphate <=> Glycerone phosphate. D-Ribulose 1-phosphate <=> Glycerone phosphate + Glycolaldehyde (R12696, EC 4.1.2.17). Catalysed by L-fuculose-phosphate aldolase: DK53_2133.
* 1-Deoxy-D-xylulose 5-phosphate + Iminoglycine + Thiocarboxy-[sulfur-carrier protein] <=> 2-[(2R,5Z)-2-Carboxy-4-methylthiazol-5(2H)-ylidene]ethyl phosphate. 1-Deoxy-D-xylulose 5-phosphate + Iminoglycine + Thiocarboxy-[sulfur-carrier protein] <=> 2-[(2R,5Z)-2-Carboxy-4-methylthiazol-5(2H)-ylidene]ethyl phosphate + Sulfur-carrier protein + 2 H2O (R10247, EC 2.8.1.10). Catalysed by thiazole synthase: DK53_221.
* 4-Amino-5-hydroxymethyl-2-methylpyrimidine diphosphate + 2-(2-Carboxy-4-methylthiazol-5-yl)ethyl phosphate <=> Thiamin monophosphate. 4-Amino-5-hydroxymethyl-2-methylpyrimidine diphosphate + 2-(2-Carboxy-4-methylthiazol-5-yl)ethyl phosphate <=> Thiamin monophosphate + Diphosphate + CO2 (R10712, EC 2.5.1.3). Catalysed by thiamine-phosphate pyrophosphorylase: DK53_1655, thiE.
* Demethylmenaquinol <=> Menaquinol. Demethylmenaquinol + S-Adenosyl-L-methionine <=> Menaquinol + S-Adenosyl-L-homocysteine (R09736, EC 2.1.1.163). Catalysed by demethylmenaquinone methyltransferase / 2-methoxy-6-polyprenyl-1,4-benzoquinol methylase: DK53_2177.
* 2-Polyprenyl-6-methoxyphenol <=> 2-Methoxy-6-all-trans-polyprenyl-1,4-benzoquinol. 2-Polyprenyl-6-methoxyphenol + Oxygen <=> 2-Methoxy-6-all-trans-polyprenyl-1,4-benzoquinol + H2O (R12658, EC 1.14.13.-). Catalysed by 2-octaprenyl-6-methoxyphenol hydroxylase: DK53_1826, DK53_2640.
* D-Xylulose <=> D-Xylulose 5-phosphate. ATP + D-Xylulose <=> ADP + D-Xylulose 5-phosphate (R01639, EC 2.7.1.17). Catalysed by xylulokinase: xylB (DK53_564).
* trans-Cinnamate <=> cis-3-(3-Carboxyethenyl)-3,5-cyclohexadiene-1,2-diol. trans-Cinnamate + Oxygen + NADH + H+ <=> cis-3-(3-Carboxyethenyl)-3,5-cyclohexadiene-1,2-diol + NAD+ (R06783, EC 1.14.12.19). Catalysed by 3-phenylpropionate/trans-cinnamate dioxygenase ferredoxin reductase component: thcD (DK53_2494).
* 5-Carboxy-2-pentenoyl-CoA <=> (3S)-3-Hydroxyadipyl-CoA. 5-Carboxy-2-pentenoyl-CoA + H2O <=> (3S)-3-Hydroxyadipyl-CoA (R06942, EC 4.2.1.17). Catalysed by enoyl-CoA hydratase: DK53_17, DK53_2156; 3-hydroxyacyl-CoA dehydrogenase / enoyl-CoA hydratase / 3-hydroxybutyryl-CoA epimerase: DK53_2434.
* (3S)-3-Hydroxyadipyl-CoA <=> 3-Oxoadipyl-CoA. (3S)-3-Hydroxyadipyl-CoA + NAD+ <=> 3-Oxoadipyl-CoA + NADH + H+ (R06941, EC 1.1.1.157, 1.1.1.35). Catalysed by 3-hydroxybutyryl-CoA dehydrogenase: DK53_1890, DK53_2157, DK53_2922; 3-hydroxyacyl-CoA dehydrogenase / enoyl-CoA hydratase / 3-hydroxybutyryl-CoA epimerase: DK53_2434.
* Coproporphyrin III <=> Fe-coproporphyrin III. Fe-coproporphyrin III + 2 H+ <=> Coproporphyrin III + Fe2+ (R11329, EC 4.99.1.9). Catalysed by protoporphyrin/coproporphyrin ferrochelatase: hemH.
* Nicotinate D-ribonucleotide <=> Deamino-NAD+. ATP + Nicotinate D-ribonucleotide <=> Diphosphate + Deamino-NAD+ (R03005, EC 2.7.7.18). Catalysed by nicotinate-nucleotide adenylyltransferase: nadD (DK53_1771).
* Deamino-NAD+ <=> NAD+. ATP + Deamino-NAD+ + Ammonia <=> AMP + Diphosphate + NAD+ (R00189, EC 6.3.1.5). Catalysed by NAD+ synthase: nadE (DK53_1002).
* Glycine <=> Iminoglycine. Glycine + Oxygen <=> Iminoglycine + Hydrogen peroxide (R07463, EC 1.4.3.19). Catalysed by glycine oxidase: thiO (DK53_223).
* Oxaloacetate <=> L-Aspartate. L-Aspartate + 2-Oxoglutarate <=> Oxaloacetate + L-Glutamate (R00355, EC 2.6.1.1). Catalysed by aspartate aminotransferase: DK53_1457.
* Glycine <=> 5-Aminolevulinate. Succinyl-CoA + Glycine <=> 5-Aminolevulinate + CoA + CO2 (R00830, EC 2.3.1.37). Catalysed by 5-aminolevulinate synthase: hemA (DK53_357).
* Sirohydrochlorin <=> Siroheme. Siroheme + 2 H+ <=> Fe2+ + Sirohydrochlorin (R02864, EC 4.99.1.4). Catalysed by uroporphyrin-III C-methyltransferase / precorrin-2 dehydrogenase / sirohydrochlorin ferrochelatase: cobA.
* Anthraniloyl-CoA <=> 2-Methylquinolin-4-ol. Anthraniloyl-CoA + 2 Malonyl-CoA <=> 2-Methylquinolin-4-ol + 3 CO2 + 3 CoA (R12049, EC 2.3.1.-). Catalysed by acyl carrier protein: acpP (DK53_482).
* Indoleglycerol phosphate <=> Indole. Indoleglycerol phosphate <=> Indole + D-Glyceraldehyde 3-phosphate (R02340, EC 4.2.1.20). Catalysed by tryptophan synthase alpha chain: trpA; tryptophan synthase beta chain: trpB.
* Acetate <=> Acetyl phosphate. ATP + Acetate <=> ADP + Acetyl phosphate (R00315, EC 2.7.2.1). Catalysed by acetate kinase: ackA (DK53_2794).
* Acetate <=> Acetyl-CoA. ATP + Acetate + CoA <=> AMP + Diphosphate + Acetyl-CoA (R00235, EC 6.2.1.1). Catalysed by acetyl-CoA synthetase: acs (DK53_1743), DK53_2750.
* 5,10-Methylenetetrahydrofolate <=> 5-Methyltetrahydrofolate. 5-Methyltetrahydrofolate + NAD+ <=> 5,10-Methylenetetrahydrofolate + NADH + H+ (R07168, EC 1.5.1.54). Catalysed by methylenetetrahydrofolate reductase (NADH): metF (DK53_1416).
* Thiamin monophosphate <=> Thiamine. Thiamin monophosphate + H2O <=> Thiamine + Orthophosphate (R02135, EC 3.1.3.1). Catalysed by alkaline phosphatase: phoA.
* Thiamine <=> Thiamin diphosphate. ATP + Thiamine <=> AMP + Thiamin diphosphate (R00619, EC 2.7.6.2). Catalysed by thiamine pyrophosphokinase: DK53_1698.
* 2-trans,6-trans-Farnesal <=> Farnesoic acid. 2-trans,6-trans-Farnesal + NAD+ + H2O <=> Farnesoic acid + NADH + H+ (R08146, EC 1.2.1.3). Catalysed by aldehyde dehydrogenase (NAD+): DK53_211, DK53_2225, aldA.
* 5-Hydroxyisourate <=> 5-Hydroxy-2-oxo-4-ureido-2,5-dihydro-1H-imidazole-5-carboxylate. 5-Hydroxyisourate + H2O <=> 5-Hydroxy-2-oxo-4-ureido-2,5-dihydro-1H-imidazole-5-carboxylate (R06601, EC 3.5.2.17). Catalysed by 5-hydroxyisourate hydrolase: uraH (DK53_528).
* (S)-Allantoin <=> Allantoate. (S)-Allantoin + H2O <=> Allantoate (R02425, EC 3.5.2.5). Catalysed by allantoinase: uraD (DK53_382).
* L-Threonine <=> 2-Oxobutanoate. L-Threonine <=> 2-Oxobutanoate + Ammonia (R00996, EC 4.3.1.19). Catalysed by threonine dehydratase: ilvA.
* S-Adenosyl-L-homocysteine <=> S-Ribosyl-L-homocysteine. S-Adenosyl-L-homocysteine + H2O <=> S-Ribosyl-L-homocysteine + Adenine (R00194, EC 3.2.2.9). Catalysed by adenosylhomocysteine nucleosidase: DK53_2801.
* 7,8-Dihydroneopterin 3'-triphosphate <=> 6-Pyruvoyltetrahydropterin. 7,8-Dihydroneopterin 3'-triphosphate <=> 6-Pyruvoyltetrahydropterin + Triphosphate (R04286, EC 4.2.3.12). Catalysed by 6-pyruvoyltetrahydropterin/6-carboxytetrahydropterin synthase: queD.
* N-Acetyl-D-mannosamine <=> N-Acetyl-D-mannosamine 6-phosphate. ATP + N-Acetyl-D-mannosamine <=> ADP + N-Acetyl-D-mannosamine 6-phosphate (R02705, EC 2.7.1.60). Catalysed by N-acetylmannosamine-6-phosphate 2-epimerase / N-acetylmannosamine kinase: DK53_2769.
* Ammonia <=> L-Glutamine. ATP + L-Glutamate + Ammonia <=> ADP + Orthophosphate + L-Glutamine (R00253, EC 6.3.1.2). Catalysed by glutamine synthetase: DK53_2460, DK53_2491, glnA (DK53_992).
* (2R)-3-Sulfolactate <=> 3-Sulfopyruvate. (2R)-3-Sulfolactate + NAD+ <=> 3-Sulfopyruvate + NADH + H+ (R07136, EC 1.1.1.37). Catalysed by malate dehydrogenase: mdh.
* L-Tyrosine <=> 3-(4-Hydroxyphenyl)pyruvate. L-Tyrosine + 2-Oxoglutarate <=> 3-(4-Hydroxyphenyl)pyruvate + L-Glutamate (R00734, EC 2.6.1.1, 2.6.1.9). Catalysed by aspartate aminotransferase: DK53_1457; histidinol-phosphate aminotransferase: hisC, DK53_648.
* Propanoyl-CoA <=> Propenoyl-CoA. Electron-transferring flavoprotein + Propanoyl-CoA <=> Reduced electron-transferring flavoprotein + Propenoyl-CoA (R04432, EC 1.3.8.1). Catalysed by butyryl-CoA dehydrogenase: DK53_2753.
* 3-Oxopropanoate <=> Acetyl-CoA. 3-Oxopropanoate + CoA + NAD+ <=> Acetyl-CoA + CO2 + NADH + H+ (R00705, EC 1.2.1.18, 1.2.1.27). Catalysed by malonate-semialdehyde dehydrogenase (acetylating) / methylmalonate-semialdehyde dehydrogenase: mmsA (DK53_1761).
* 3-Oxopropanoate <=> Acetyl-CoA. 3-Oxopropanoate + CoA + NADP+ <=> Acetyl-CoA + CO2 + NADPH + H+ (R00706, EC 1.2.1.18). Catalysed by malonate-semialdehyde dehydrogenase (acetylating) / methylmalonate-semialdehyde dehydrogenase: mmsA.
* 2-Hydroxy-5-carboxymethylmuconate semialdehyde <=> 5-Carboxymethyl-2-hydroxymuconate. 2-Hydroxy-5-carboxymethylmuconate semialdehyde + NAD+ + H2O <=> 5-Carboxymethyl-2-hydroxymuconate + NADH + H+ (R04418, EC 1.2.1.60). Catalysed by 5-carboxymethyl-2-hydroxymuconic-semialdehyde dehydrogenase: hpaE (DK53_3174).
* 5-Carboxymethyl-2-hydroxymuconate <=> 5-Carboxy-2-oxohept-3-enedioate (R04379, EC 5.3.3.10). Catalysed by 5-carboxymethyl-2-hydroxymuconate isomerase: DK53_3173.
* D-Galacturonate <=> D-Tagaturonate (R01983, EC 5.3.1.12). Catalysed by glucuronate isomerase: uxaC, DK53_2416.
* Acetoacetate <=> (R)-3-Hydroxybutanoate. (R)-3-Hydroxybutanoate + NAD+ <=> Acetoacetate + NADH + H+ (R01361, EC 1.1.1.30). Catalysed by 3-hydroxybutyrate dehydrogenase: DK53_1715.
* 1-Dephospho-KDO2-lipid A <=> 1-PEtN-KDO2-lipid A. Phosphatidylethanolamine + 1-Dephospho-KDO2-lipid A <=> Diacylglycerol + 1-PEtN-KDO2-lipid A (R12202, EC 2.7.8.43). Catalysed by lipid A ethanolaminephosphotransferase: DK53_1870, DK53_1871.
